# 2-Oxocarboxylic acid metabolism - Maribacter litopenaei
KEGG pathway mlio01210
Organism: Maribacter litopenaei (Prokaryotes > Bacteria > Bacteroidota > Maribacter)
Derived from the reference map by orthology, which does not show that the pathway is active here.
Only part of this genome's gene assignments is listed here.
Class: Pathway map

2-Oxocarboxylic acids, also called 2-oxo acids and alpha-keto acids, are the most elementary set of metabolites that includes pyruvate (2-oxopropanoate), 2-oxobutanoate, oxaloacetate (2-oxosuccinate) and 2-oxoglutarate. This diagram illustrates the architecture of chain extension and modification reaction modules for 2-oxocarboxylic acids. The chain extension module RM001 is a tricarboxylic pathway where acetyl-CoA derived carbon is used to extend the chain length by one. The chain modification modules RM002 (including RM032) and RM033, together with a reductive amination step (RC00006 or RC00036), generate basic and branched-chain amino acids, respectively. The modification module RM030 is used in the biosynthesis of glucosinolates, a class of plant secondary metabolites, for conversion to oxime followed by addition of thio-glucose moiety. Furthermore, the chain extension from 2-oxoadipate to 2-oxosuberate is followed by coenzyme B biosynthesis in methonogenic archaea.

## Leucine biosynthesis, 2-oxoisovalerate => 2-oxoisocaproate (module M00432, partly present)
1) 3-Methyl-2-oxobutanoic acid + Acetyl-CoA => alpha-Isopropylmalate. alpha-Isopropylmalate + CoA <=> Acetyl-CoA + 3-Methyl-2-oxobutanoic acid + H2O (R01213, EC 2.3.3.13). Catalysed by 2-isopropylmalate synthase: NYZ99_09590.
2) alpha-Isopropylmalate => (2R,3S)-3-Isopropylmalate. alpha-Isopropylmalate <=> 2-Isopropylmaleate + H2O (R03968, EC 4.2.1.33). Catalysed by 3-isopropylmalate/(R)-2-methylmalate dehydratase small subunit: leuD (NYZ99_08165). Then: (2R,3S)-3-Isopropylmalate <=> 2-Isopropylmaleate + H2O (R04001, EC 4.2.1.33). Catalysed by 3-isopropylmalate/(R)-2-methylmalate dehydratase small subunit: leuD.
3) (2R,3S)-3-Isopropylmalate => 4-Methyl-2-oxopentanoate. (2R,3S)-3-Isopropylmalate + NAD+ <=> (2S)-2-Isopropyl-3-oxosuccinate + NADH + H+ (R04426, EC 1.1.1.85). Catalysed by 3-isopropylmalate dehydrogenase: leuB (NYZ99_09585). Then: 4-Methyl-2-oxopentanoate + CO2 <=> (2S)-2-Isopropyl-3-oxosuccinate (R01652). Non-enzymatic.

## Further reactions
Pyruvate => (S)-2-Acetolactate. (S)-2-Acetolactate + CO2 <=> 2 Pyruvate (R00226, EC 2.2.1.6). Catalysed by acetolactate synthase I/II/III large subunit: ilvB (NYZ99_08110).
(S)-2-Acetolactate <=> 3-Hydroxy-3-methyl-2-oxobutanoic acid (R05071, EC 1.1.1.86). Catalysed by ketol-acid reductoisomerase: ilvC (NYZ99_08125).
3-Hydroxy-3-methyl-2-oxobutanoic acid => (R)-2,3-Dihydroxy-3-methylbutanoate. (R)-2,3-Dihydroxy-3-methylbutanoate + NADP+ <=> 3-Hydroxy-3-methyl-2-oxobutanoic acid + NADPH + H+ (R04440, EC 1.1.1.86). Catalysed by ketol-acid reductoisomerase: ilvC.
2-Oxobutanoate => (S)-2-Aceto-2-hydroxybutanoate. Pyruvate + 2-Oxobutanoate <=> (S)-2-Aceto-2-hydroxybutanoate + CO2 (R08648, EC 2.2.1.6). Catalysed by acetolactate synthase I/II/III large subunit: ilvB.
(S)-2-Aceto-2-hydroxybutanoate <=> (R)-3-Hydroxy-3-methyl-2-oxopentanoate (R05069, EC 1.1.1.86). Catalysed by ketol-acid reductoisomerase: ilvC.
(R)-3-Hydroxy-3-methyl-2-oxopentanoate => (R)-2,3-Dihydroxy-3-methylpentanoate. (R)-2,3-Dihydroxy-3-methylpentanoate + NADP+ <=> (R)-3-Hydroxy-3-methyl-2-oxopentanoate + NADPH + H+ (R05068, EC 1.1.1.86). Catalysed by ketol-acid reductoisomerase: ilvC.
N-Acetyl-L-glutamate => N-Acetyl-L-glutamate 5-phosphate. ATP + N-Acetyl-L-glutamate <=> ADP + N-Acetyl-L-glutamate 5-phosphate (R02649, EC 2.7.2.8). Catalysed by acetylglutamate kinase: argB (NYZ99_17315).
N-Acetylornithine => L-Ornithine. N-Acetylornithine + H2O <=> Acetate + L-Ornithine (R00669, EC 3.5.1.16). Catalysed by acetylornithine deacetylase: NYZ99_17320.
(R)-2-Methylmalate => 2-Methylmaleate. (R)-2-Methylmalate <=> 2-Methylmaleate + H2O (R03896, EC 4.2.1.35). Catalysed by 3-isopropylmalate/(R)-2-methylmalate dehydratase small subunit: leuD.
2-Methylmaleate => D-erythro-3-Methylmalate. 2-Methylmaleate + H2O <=> D-erythro-3-Methylmalate (R03898, EC 4.2.1.35). Catalysed by 3-isopropylmalate/(R)-2-methylmalate dehydratase small subunit: leuD.
D-erythro-3-Methylmalate => 2-Oxobutanoate. 2-Oxobutanoate + CO2 + NADH + H+ <=> D-erythro-3-Methylmalate + NAD+ (R00994, EC 1.1.1.85). Catalysed by 3-isopropylmalate dehydrogenase: leuB.
2-Oxoglutarate => Succinyl-CoA. 2-Oxoglutarate + CoA + NAD+ <=> Succinyl-CoA + CO2 + NADH + H+ (R08549, EC 1.2.1.105). Catalysed by dihydrolipoyl dehydrogenase: lpdA (NYZ99_07970), lpdA (NYZ99_12895).
2-Oxoadipate => Glutaryl-CoA. 2-Oxoadipate + CoA + NAD+ <=> Glutaryl-CoA + CO2 + NADH + H+ (R01933, EC 1.2.1.-). Catalysed by dihydrolipoyl dehydrogenase: lpdA.
Pyruvate => Acetyl-CoA. Pyruvate + CoA + NAD+ <=> Acetyl-CoA + CO2 + NADH + H+ (R00209, EC 1.2.1.104). Catalysed by pyruvate dehydrogenase E1 component subunit alpha: pdhA (NYZ99_15025); dihydrolipoyl dehydrogenase: lpdA.
3-Methyl-2-oxobutanoic acid => 2-Methylpropanoyl-CoA. 3-Methyl-2-oxobutanoic acid + CoA + NAD+ <=> 2-Methylpropanoyl-CoA + CO2 + NADH + H+ (R01210, EC 1.2.1.25). Catalysed by dihydrolipoyl dehydrogenase: lpdA.
(S)-3-Methyl-2-oxopentanoic acid => (S)-2-Methylbutanoyl-CoA. (S)-3-Methyl-2-oxopentanoic acid + CoA + NAD+ <=> (S)-2-Methylbutanoyl-CoA + CO2 + NADH + H+ (R03171, EC 1.2.1.25). Catalysed by dihydrolipoyl dehydrogenase: lpdA.
alpha-Isopropylmalate => (2R,3S)-3-Isopropylmalate. (2R,3S)-3-Isopropylmalate <=> alpha-Isopropylmalate (R10170, EC 4.2.1.33). Catalysed by 3-isopropylmalate/(R)-2-methylmalate dehydratase small subunit: leuD.
(2R,3S)-3-Isopropylmalate => 4-Methyl-2-oxopentanoate. (2R,3S)-3-Isopropylmalate + NAD+ <=> 4-Methyl-2-oxopentanoate + CO2 + NADH + H+ (R10052, EC 1.1.1.85). Catalysed by 3-isopropylmalate dehydrogenase: leuB.
4-Methyl-2-oxopentanoate => 3-Methylbutanoyl-CoA. 4-Methyl-2-oxopentanoate + CoA + NAD+ <=> 3-Methylbutanoyl-CoA + CO2 + NADH + H+ (R01651, EC 1.2.1.25). Catalysed by dihydrolipoyl dehydrogenase: lpdA.
